One subsystem of AGORA2 Lactobacillus paracasei T71499, a genome-scale metabolic model of Lactobacillus paracasei T71499, version 2.01: 4 reactions and 7 genes.
Reactions are grouped by the subsystem they have in other AGORA2 strains.

reaction | equation | compartment | EC | gene rule | PMID
4-oxalocrotonate tautomerase | 2-Hydroxymuconate ⇌ 4-Oxalocrotonate | cytoplasm | 5.3.2.6 | LCAT71499_RS06520 or WP_003565643.1 | -
4-Oxalocrotonate decarboxylase | H2O + H+ + 4-Oxalocrotonate ⇌ 4-Hydroxy-2-oxopentanoate + CO2 | cytoplasm | - | WP_003581415.1 | -
4-carboxymuconolactone decarboxylase | 2-Carboxy-2,5-dihydro-5-oxofuran-2-acetate + H+ → 5-Oxo-4,5-dihydrofuran-2-acetate + CO2 | cytoplasm | 4.1.1.44 | LCAT71499_RS08010 or WP_003565067.1 or LCAT71499_RS08015 or WP_003577289.1 | -
4-hydroxy-3-polyprenylbenzoate carboxy-lyase | 2-Polyprenylphenol + CO2 ⇌ 4-Hydroxy-3-polyprenylbenzoate + H+ | cytoplasm | - | WP_003581415.1 | -

Subsystem: Benzoate degradation